Pathway: Valine, leucine and isoleucine biosynthesis - Sphingomonas sp. So64.6b
KEGG pathway spso00290
Organism: Sphingomonas sp. So64.6b (Prokaryotes > Bacteria > Alphaproteobacteria > Sphingomonas)
Projected from a reference pathway through KEGG orthologs, so not all of it need apply to this organism.
Only part of this genome's gene assignments is listed here.
Class: Metabolism > Amino acid metabolism

## Valine/isoleucine biosynthesis, pyruvate => valine / 2-oxobutanoate => isoleucine (module M00019, complete in this genome)
(1) Pyruvate => (S)-2-Acetolactate. (S)-2-Acetolactate + CO2 <=> 2 Pyruvate (R00226, EC 2.2.1.6). Catalysed by acetolactate synthase I/III small subunit: ilvN (G4G27_09255).
(2) (S)-2-Acetolactate <=> 3-Hydroxy-3-methyl-2-oxobutanoic acid (R05071, EC 1.1.1.86). Catalysed by ketol-acid reductoisomerase: ilvC (G4G27_09260).
(3) 3-Hydroxy-3-methyl-2-oxobutanoic acid <=> (R)-2,3-Dihydroxy-3-methylbutanoate. (R)-2,3-Dihydroxy-3-methylbutanoate + NADP+ <=> 3-Hydroxy-3-methyl-2-oxobutanoic acid + NADPH + H+ (R04440, EC 1.1.1.86). Catalysed by ketol-acid reductoisomerase: ilvC.
* Alternative to steps 2-3: (S)-2-Acetolactate => (R)-2,3-Dihydroxy-3-methylbutanoate. (R)-2,3-Dihydroxy-3-methylbutanoate + NADP+ <=> (S)-2-Acetolactate + NADPH + H+ (R04439, EC 1.1.1.86). Catalysed by ketol-acid reductoisomerase: ilvC.
(4) (R)-2,3-Dihydroxy-3-methylbutanoate => 3-Methyl-2-oxobutanoic acid. (R)-2,3-Dihydroxy-3-methylbutanoate <=> 3-Methyl-2-oxobutanoic acid + H2O (R04441, EC 4.2.1.9). Catalysed by dihydroxy-acid dehydratase: ilvD (G4G27_07560).
(5) 3-Methyl-2-oxobutanoic acid => L-Valine. Reaction R01214.
(6) New starting compound: 2-Oxobutanoate => (S)-2-Aceto-2-hydroxybutanoate. Pyruvate + 2-Oxobutanoate <=> (S)-2-Aceto-2-hydroxybutanoate + CO2 (R08648, EC 2.2.1.6). Catalysed by acetolactate synthase I/III small subunit: ilvN.
(7) (S)-2-Aceto-2-hydroxybutanoate <=> (R)-3-Hydroxy-3-methyl-2-oxopentanoate (R05069, EC 1.1.1.86). Catalysed by ketol-acid reductoisomerase: ilvC.
(8) (R)-3-Hydroxy-3-methyl-2-oxopentanoate <=> (R)-2,3-Dihydroxy-3-methylpentanoate. (R)-2,3-Dihydroxy-3-methylpentanoate + NADP+ <=> (R)-3-Hydroxy-3-methyl-2-oxopentanoate + NADPH + H+ (R05068, EC 1.1.1.86). Catalysed by ketol-acid reductoisomerase: ilvC.
(9) (R)-2,3-Dihydroxy-3-methylpentanoate => (S)-3-Methyl-2-oxopentanoic acid. (R)-2,3-Dihydroxy-3-methylpentanoate <=> (S)-3-Methyl-2-oxopentanoic acid + H2O (R05070, EC 4.2.1.9). Catalysed by dihydroxy-acid dehydratase: ilvD.
(10) (S)-3-Methyl-2-oxopentanoic acid => L-Isoleucine. Reaction R02199.

## Leucine biosynthesis, 2-oxoisovalerate => 2-oxoisocaproate (module M00432, complete in this genome)
(1) 3-Methyl-2-oxobutanoic acid + Acetyl-CoA => alpha-Isopropylmalate. alpha-Isopropylmalate + CoA <=> Acetyl-CoA + 3-Methyl-2-oxobutanoic acid + H2O (R01213, EC 2.3.3.13). Catalysed by 2-isopropylmalate synthase: leuA (G4G27_09270).
(2) alpha-Isopropylmalate <=> (2R,3S)-3-Isopropylmalate. alpha-Isopropylmalate <=> 2-Isopropylmaleate + H2O (R03968, EC 4.2.1.33). Catalysed by 3-isopropylmalate/(R)-2-methylmalate dehydratase large subunit: leuC (G4G27_12090); 3-isopropylmalate/(R)-2-methylmalate dehydratase small subunit: leuD (G4G27_12100). Then: (2R,3S)-3-Isopropylmalate <=> 2-Isopropylmaleate + H2O (R04001, EC 4.2.1.33). Catalysed by 3-isopropylmalate/(R)-2-methylmalate dehydratase large subunit: leuC; 3-isopropylmalate/(R)-2-methylmalate dehydratase small subunit: leuD.
(3) (2R,3S)-3-Isopropylmalate => 4-Methyl-2-oxopentanoate. (2R,3S)-3-Isopropylmalate + NAD+ <=> (2S)-2-Isopropyl-3-oxosuccinate + NADH + H+ (R04426, EC 1.1.1.85). Catalysed by 3-isopropylmalate dehydrogenase: leuB (G4G27_13050). Then: 4-Methyl-2-oxopentanoate + CO2 <=> (2S)-2-Isopropyl-3-oxosuccinate (R01652). Non-enzymatic.

## Isoleucine biosynthesis, pyruvate => 2-oxobutanoate (module M00535, partly present)
(1) Pyruvate => (R)-2-Methylmalate. Reaction R07399.
(2) (R)-2-Methylmalate => 2-Methylmaleate. (R)-2-Methylmalate <=> 2-Methylmaleate + H2O (R03896, EC 4.2.1.35). Catalysed by 3-isopropylmalate/(R)-2-methylmalate dehydratase large subunit: leuC; 3-isopropylmalate/(R)-2-methylmalate dehydratase small subunit: leuD.
(3) 2-Methylmaleate => D-erythro-3-Methylmalate. 2-Methylmaleate + H2O <=> D-erythro-3-Methylmalate (R03898, EC 4.2.1.35). Catalysed by 3-isopropylmalate/(R)-2-methylmalate dehydratase large subunit: leuC; 3-isopropylmalate/(R)-2-methylmalate dehydratase small subunit: leuD.
(4) D-erythro-3-Methylmalate => 2-Oxobutanoate. 2-Oxobutanoate + CO2 + NADH + H+ <=> D-erythro-3-Methylmalate + NAD+ (R00994, EC 1.1.1.85). Catalysed by 3-isopropylmalate dehydrogenase: leuB.

## Modules complete in this genome
* Valine/isoleucine biosynthesis, pyruvate => valine / 2-oxobutanoate => isoleucine (M00019)
* Isoleucine biosynthesis, threonine => 2-oxobutanoate => isoleucine (M00570)
* Leucine biosynthesis, 2-oxoisovalerate => 2-oxoisocaproate (M00432)
